AGORA2 Ruminococcaceae nov ERR1203965: Fatty acid synthesis
Organism: Ruminococcaceae nov ERR1203965
96 reactions and 8 genes.

1. 3-oxoacyl-[acyl-carrier-protein] synthase (n-C10:0), EC 2.3.1.41
   H+ + Malonyl-[acyl-carrier protein] + Octanoyl-ACP (n-C8:0ACP) → 3-Oxodecanoyl-[acyl-carrier protein] + acyl carrier protein + CO2  (cytosol)
   Genes: ERR1203965.contigs.RAST.CDS.1747 and ERR1203965.contigs.RAST.CDS.1742

2. 3-oxoacyl-[acyl-carrier-protein] reductase (n-C10:0), EC 1.1.1.100
   3-Oxodecanoyl-[acyl-carrier protein] + H+ + NADPH ⇌ (R)-3-Hydroxydecanoyl-[acyl-carrier protein] + NADP+  (cytosol)
   Genes: ERR1203965.contigs.RAST.CDS.562 or ERR1203965.contigs.RAST.CDS.1746 or ERR1203965.contigs.RAST.CDS.2484

3. 10-methyl-undecanoyl-ACPmalonyl-[acyl-carrier-protein] C-acyltransferase (decarboxylating), EC 2.3.1.41
   10-methyl-undecanoyl-ACP + H+ + Malonyl-[acyl-carrier protein] → 12-methyl-3-oxo-tridecanoyl-ACP + acyl carrier protein + CO2  (cytosol)
   Genes: ERR1203965.contigs.RAST.CDS.1747 and ERR1203965.contigs.RAST.CDS.1742

4. 12-methyl-3-oxo-tridecanoyl-ACPNADP+ oxidoreductase, EC 1.1.1.100
   12-methyl-3-oxo-tridecanoyl-ACP + H+ + NADPH ⇌ 12-methyl-3-hydroxy-tridecanoyl-ACP + NADP+  (cytosol)
   Genes: ERR1203965.contigs.RAST.CDS.2484 or ERR1203965.contigs.RAST.CDS.1746 or ERR1203965.contigs.RAST.CDS.562

5. 3-oxoacyl-[acyl-carrier-protein] synthase (n-C12:0), EC 2.3.1.41
   Decanoyl-ACP (n-C10:0ACP) + H+ + Malonyl-[acyl-carrier protein] → 3-Oxododecanoyl-[acyl-carrier protein] + acyl carrier protein + CO2  (cytosol)
   Genes: ERR1203965.contigs.RAST.CDS.1742 and ERR1203965.contigs.RAST.CDS.1747

6. 3-oxoacyl-[acyl-carrier-protein] reductase (n-C12:0), EC 1.1.1.100
   3-Oxododecanoyl-[acyl-carrier protein] + H+ + NADPH ⇌ (R)-3-Hydroxydodecanoyl-[acyl-carrier protein] + NADP+  (cytosol)
   Genes: ERR1203965.contigs.RAST.CDS.1746 or ERR1203965.contigs.RAST.CDS.2484 or ERR1203965.contigs.RAST.CDS.562

7. 12-methyl-tridecanoyl-ACPmalonyl-[acyl-carrier-protein] C-acyltransferase (decarboxylating), EC 2.3.1.41
   12-methyl-tridecanoyl-ACP + H+ + Malonyl-[acyl-carrier protein] → 14-methyl-3-oxo-pentadecanoyl-ACP + acyl carrier protein + CO2  (cytosol)
   Genes: ERR1203965.contigs.RAST.CDS.1742 and ERR1203965.contigs.RAST.CDS.1747

8. 14-methyl-3-oxo-pentadecanoyl-ACPNADP+ oxidoreductase, EC 1.1.1.100
   14-methyl-3-oxo-pentadecanoyl-ACP + H+ + NADPH ⇌ 14-methyl-3-hydroxy-pentadecanoyl-ACP + NADP+  (cytosol)
   Genes: ERR1203965.contigs.RAST.CDS.562 or ERR1203965.contigs.RAST.CDS.2484 or ERR1203965.contigs.RAST.CDS.1746

9. 3-oxoacyl-[acyl-carrier-protein] synthase (n-C14:0), EC 2.3.1.41
   Dodecanoyl-ACP (n-C12:0ACP) + H+ + Malonyl-[acyl-carrier protein] → 3-Oxotetradecanoyl-[acyl-carrier protein] + acyl carrier protein + CO2  (cytosol)
   Genes: ERR1203965.contigs.RAST.CDS.1742 and ERR1203965.contigs.RAST.CDS.1747

10. 3-oxoacyl-[acyl-carrier-protein] reductase (n-C14:0), EC 1.1.1.100
   3-Oxotetradecanoyl-[acyl-carrier protein] + H+ + NADPH ⇌ (R)-3-Hydroxytetradecanoyl-[acyl-carrier protein] + NADP+  (cytosol)
   Genes: ERR1203965.contigs.RAST.CDS.2484 or ERR1203965.contigs.RAST.CDS.1746 or ERR1203965.contigs.RAST.CDS.562

11. 3-oxoacyl-[acyl-carrier-protein] synthase (n-C16:0), EC 2.3.1.41
   H+ + Malonyl-[acyl-carrier protein] + Myristoyl-ACP (n-C14:0ACP) → 3-Oxohexadecanoyl-[acyl-carrier protein] + acyl carrier protein + CO2  (cytosol)
   Genes: ERR1203965.contigs.RAST.CDS.1742 and ERR1203965.contigs.RAST.CDS.1747

12. 3-oxoacyl-[acyl-carrier-protein] reductase (n-C16:0), EC 1.1.1.100
   3-Oxohexadecanoyl-[acyl-carrier protein] + H+ + NADPH ⇌ R-3-hydroxypalmitoyl-[acyl-carrier protein] + NADP+  (cytosol)
   Genes: ERR1203965.contigs.RAST.CDS.562 or ERR1203965.contigs.RAST.CDS.1746 or ERR1203965.contigs.RAST.CDS.2484

13. 3-oxoacyl-[acyl-carrier-protein] synthase (n-C18:0), EC 2.3.1.41
   H+ + Malonyl-[acyl-carrier protein] + Palmitoyl-ACP (n-C16:0ACP) → 3-Oxooctadecanoyl-[acyl-carrier protein] + acyl carrier protein + CO2  (cytosol)
   Genes: ERR1203965.contigs.RAST.CDS.1742 and ERR1203965.contigs.RAST.CDS.1747

14. 3-oxoacyl-[acyl-carrier-protein] reductase (n-C18:0), EC 1.1.1.100
   3-Oxooctadecanoyl-[acyl-carrier protein] + H+ + NADPH ⇌ (R)-3-Hydroxyoctadecanoyl-[acyl-carrier protein] + NADP+  (cytosol)
   Genes: ERR1203965.contigs.RAST.CDS.1746 or ERR1203965.contigs.RAST.CDS.2484 or ERR1203965.contigs.RAST.CDS.562

15. 2-methylpropionyl-ACPmalonyl-[acyl-carrier-protein] C-acyltransferase (decarboxylating), EC 2.3.1.41
   2-methylpropionyl-ACP,isobutyryl-ACP + H+ + Malonyl-[acyl-carrier protein] → 4-methyl-3-oxo-pentanoyl-ACP + acyl carrier protein + CO2  (cytosol)
   Genes: ERR1203965.contigs.RAST.CDS.1742 and ERR1203965.contigs.RAST.CDS.1747

16. 4-methyl-3-oxo-pentanoyl-ACPNADP+ oxidoreductase, EC 1.1.1.100
   4-methyl-3-oxo-pentanoyl-ACP + H+ + NADPH ⇌ 4-methyl-3-hydroxy-pentanoyl-ACP + NADP+  (cytosol)
   Genes: ERR1203965.contigs.RAST.CDS.1746 or ERR1203965.contigs.RAST.CDS.2484 or ERR1203965.contigs.RAST.CDS.562

17. 3-methylbutanoyl-ACPmalonyl-[acyl-carrier-protein] C-acyltransferase (decarboxylating), EC 2.3.1.41
   3-methylbutanoyl-ACP,isovaleryl-ACP + H+ + Malonyl-[acyl-carrier protein] → 5-methyl-3-oxo-hexanoyl-ACP + acyl carrier protein + CO2  (cytosol)
   Genes: ERR1203965.contigs.RAST.CDS.1742 and ERR1203965.contigs.RAST.CDS.1747

18. 5-methyl-3-oxo-hexanoyl-ACPNADP+ oxidoreductase, EC 1.1.1.100
   5-methyl-3-oxo-hexanoyl-ACP + H+ + NADPH ⇌ 5-methyl-3-hydroxy-hexanoyl-ACP + NADP+  (cytosol)
   Genes: ERR1203965.contigs.RAST.CDS.562 or ERR1203965.contigs.RAST.CDS.2484 or ERR1203965.contigs.RAST.CDS.1746

19. 5-methyl-3-hydroxy-hexanoyl-ACP hydro-lyase, EC 4.2.1.59
   5-methyl-3-hydroxy-hexanoyl-ACP → 5-methyl-trans-hex-2-enoyl-ACP + H2O  (cytosol)

20. 5-methyl-trans-hex-2-enoyl-ACPNAD+ oxidoreductase (A-specific), EC 1.3.1.9
   5-methyl-trans-hex-2-enoyl-ACP + H+ + NADH → 5-methyl-hexanoyl-ACP + NAD+  (cytosol)

21. 5-methyl-hexanoyl-ACPmalonyl-[acyl-carrier-protein] C-acyltransferase (decarboxylating), EC 2.3.1.41
   5-methyl-hexanoyl-ACP + H+ + Malonyl-[acyl-carrier protein] → 7-methyl-3-oxo-octanoyl-ACP + acyl carrier protein + CO2  (cytosol)
   Genes: ERR1203965.contigs.RAST.CDS.1742 and ERR1203965.contigs.RAST.CDS.1747

22. 7-methyl-3-oxo-octanoyl-ACPNADP+ oxidoreductase, EC 1.1.1.100
   7-methyl-3-oxo-octanoyl-ACP + H+ + NADPH ⇌ 7-methyl-3-hydroxy-octanoyl-ACP + NADP+  (cytosol)
   Genes: ERR1203965.contigs.RAST.CDS.562 or ERR1203965.contigs.RAST.CDS.2484 or ERR1203965.contigs.RAST.CDS.1746

23. 7-methyl-3-hydroxy-octanoyl-ACP hydro-lyase, EC 4.2.1.59
   7-methyl-3-hydroxy-octanoyl-ACP → 7-methyl-trans-oct-2-enoyl-ACP + H2O  (cytosol)

24. 7-methyl-trans-oct-2-enoyl-ACPNAD+ oxidoreductase (A-specific), EC 1.3.1.9
   7-methyl-trans-oct-2-enoyl-ACP + H+ + NADH → 7-methyl-octanoyl-ACP + NAD+  (cytosol)

25. 7-methyl-octanoyl-ACPmalonyl-[acyl-carrier-protein] C-acyltransferase (decarboxylating), EC 2.3.1.41
   7-methyl-octanoyl-ACP + H+ + Malonyl-[acyl-carrier protein] → 9-methyl-3-oxo-decanoyl-ACP + acyl carrier protein + CO2  (cytosol)
   Genes: ERR1203965.contigs.RAST.CDS.1742 and ERR1203965.contigs.RAST.CDS.1747

26. 9-methyl-3-oxo-decanoyl-ACPNADP+ oxidoreductase, EC 1.1.1.100
   9-methyl-3-oxo-decanoyl-ACP + H+ + NADPH ⇌ 9-methyl-3-hydroxy-decanoyl-ACP + NADP+  (cytosol)
   Genes: ERR1203965.contigs.RAST.CDS.562 or ERR1203965.contigs.RAST.CDS.2484 or ERR1203965.contigs.RAST.CDS.1746

27. 9-methyl-3-hydroxy-decanoyl-ACP hydro-lyase, EC 4.2.1.59
   9-methyl-3-hydroxy-decanoyl-ACP → 9-methyl-trans-dec-2-enoyl-ACP + H2O  (cytosol)

28. 9-methyl-trans-dec-2-enoyl-ACPNAD+ oxidoreductase (A-specific), EC 1.3.1.9
   9-methyl-trans-dec-2-enoyl-ACP + H+ + NADH → 9-methyl-decanoyl-ACP + NAD+  (cytosol)

29. 9-methyl-decanoyl-ACPmalonyl-[acyl-carrier-protein] C-acyltransferase (decarboxylating), EC 2.3.1.41
   9-methyl-decanoyl-ACP + H+ + Malonyl-[acyl-carrier protein] → 11-methyl-3-oxo-dodecanoyl-ACP + acyl carrier protein + CO2  (cytosol)
   Genes: ERR1203965.contigs.RAST.CDS.1742 and ERR1203965.contigs.RAST.CDS.1747

30. 11-methyl-3-oxo-dodecanoyl-ACPNADP+ oxidoreductase, EC 1.1.1.100
   11-methyl-3-oxo-dodecanoyl-ACP + H+ + NADPH ⇌ 11-methyl-3-hydroxy-dodecanoyl-ACP + NADP+  (cytosol)
   Genes: ERR1203965.contigs.RAST.CDS.562 or ERR1203965.contigs.RAST.CDS.2484 or ERR1203965.contigs.RAST.CDS.1746

31. 11-methyl-3-hydroxy-dodecanoyl-ACP hydro-lyase, EC 4.2.1.59
   11-methyl-3-hydroxy-dodecanoyl-ACP → 11-methyl-trans-dodec-2-enoyl-ACP + H2O  (cytosol)

32. 11-methyl-trans-dodec-2-enoyl-ACPNAD+ oxidoreductase (A-specific), EC 1.3.1.9
   11-methyl-trans-dodec-2-enoyl-ACP + H+ + NADH → 11-methyl-dodecanoyl-ACP + NAD+  (cytosol)

33. 11-methyl-dodecanoyl-ACPmalonyl-[acyl-carrier-protein] C-acyltransferase (decarboxylating), EC 2.3.1.41
   11-methyl-dodecanoyl-ACP + H+ + Malonyl-[acyl-carrier protein] → 13-methyl-3-oxo-tetra-decanoyl-ACP + acyl carrier protein + CO2  (cytosol)
   Genes: ERR1203965.contigs.RAST.CDS.1742 and ERR1203965.contigs.RAST.CDS.1747

34. 13-methyl-3-oxo-tetra-decanoyl-ACPNADP+ oxidoreductase, EC 1.1.1.100
   13-methyl-3-oxo-tetra-decanoyl-ACP + H+ + NADPH ⇌ 13-methyl-3-hydroxy-tetra-decanoyl-ACP + NADP+  (cytosol)
   Genes: ERR1203965.contigs.RAST.CDS.2484 or ERR1203965.contigs.RAST.CDS.1746 or ERR1203965.contigs.RAST.CDS.562

35. 13-methyl-3-hydroxy-tetra-decanoyl-ACP hydro-lyase, EC 4.2.1.59
   13-methyl-3-hydroxy-tetra-decanoyl-ACP → 13-methyl-trans-tetra-dec-2-enoyl-ACP + H2O  (cytosol)

36. 13-methyl-trans-tetra-dec-2-enoyl-ACPNAD+ oxidoreductase (A-specific), EC 1.3.1.9
   13-methyl-trans-tetra-dec-2-enoyl-ACP + H+ + NADH → 13-methyl-tetra-decanoyl-ACP + NAD+  (cytosol)

37. 13-methyl-tetra-decanoyl-ACPmalonyl-[acyl-carrier-protein] C-acyltransferase (decarboxylating), EC 2.3.1.41
   13-methyl-tetra-decanoyl-ACP + H+ + Malonyl-[acyl-carrier protein] → 15-methyl-3-oxo-hexa-decanoyl-ACP + acyl carrier protein + CO2  (cytosol)
   Genes: ERR1203965.contigs.RAST.CDS.1742 and ERR1203965.contigs.RAST.CDS.1747

38. 15-methyl-3-oxo-hexa-decanoyl-ACPNADP+ oxidoreductase, EC 1.1.1.100
   15-methyl-3-oxo-hexa-decanoyl-ACP + H+ + NADPH ⇌ 15-methyl-3-hydroxy-hexa-decanoyl-ACP + NADP+  (cytosol)
   Genes: ERR1203965.contigs.RAST.CDS.1746 or ERR1203965.contigs.RAST.CDS.2484 or ERR1203965.contigs.RAST.CDS.562

39. 15-methyl-3-hydroxy-hexa-decanoyl-ACP hydro-lyase, EC 4.2.1.59
   15-methyl-3-hydroxy-hexa-decanoyl-ACP → 15-methyl-trans-hexa-dec-2-enoyl-ACP + H2O  (cytosol)

40. 15-methyl-trans-hexa-dec-2-enoyl-ACPNAD+ oxidoreductase (A-specific), EC 1.3.1.9
   15-methyl-trans-hexa-dec-2-enoyl-ACP + H+ + NADH → 15-methyl-hexa-decanoyl-ACP + NAD+  (cytosol)

41. 4-methyl-3-oxo-hexanoyl-ACPmalonyl-[acyl-carrier-protein] C-acyltransferase (decarboxylating), EC 2.3.1.41
   2-methylbutanoyl-ACP,2-methylbutyryl-ACP + H+ + Malonyl-[acyl-carrier protein] → 4-methyl-3-oxo-hexanoyl-ACP + acyl carrier protein + CO2  (cytosol)
   Genes: ERR1203965.contigs.RAST.CDS.1747 and ERR1203965.contigs.RAST.CDS.1742

42. 4-methyl-3-oxo-hexanoyl-ACPNADP+ oxidoreductase, EC 1.1.1.100
   4-methyl-3-oxo-hexanoyl-ACP + H+ + NADPH ⇌ 4-methyl-3-hydroxy-hexanoyl-ACP + NADP+  (cytosol)
   Genes: ERR1203965.contigs.RAST.CDS.2484 or ERR1203965.contigs.RAST.CDS.1746 or ERR1203965.contigs.RAST.CDS.562

43. 4-methyl-3-hydroxy-hexanoyl-ACP hydro-lyase, EC 4.2.1.59
   4-methyl-3-hydroxy-hexanoyl-ACP → 4-methyl-trans-hex-2-enoyl-ACP + H2O  (cytosol)

44. 4-methyl-trans-hex-2-enoyl-ACPNAD+ oxidoreductase (A-specific), EC 1.3.1.9
   4-methyl-trans-hex-2-enoyl-ACP + H+ + NADH → 4-methyl-hexanoyl-ACP + NAD+  (cytosol)

45. 4-methyl-hexanoyl-ACPmalonyl-[acyl-carrier-protein] C-acyltransferase (decarboxylating), EC 2.3.1.41
   4-methyl-hexanoyl-ACP + H+ + Malonyl-[acyl-carrier protein] → 6-methyl-3-oxo-octanoyl-ACP + acyl carrier protein + CO2  (cytosol)
   Genes: ERR1203965.contigs.RAST.CDS.1742 and ERR1203965.contigs.RAST.CDS.1747

46. 6-methyl-3-oxo-octanoyl-ACPNADP+ oxidoreductase, EC 1.1.1.100
   6-methyl-3-oxo-octanoyl-ACP + H+ + NADPH ⇌ 6-methyl-3-hydroxy-octanoyl-ACP + NADP+  (cytosol)
   Genes: ERR1203965.contigs.RAST.CDS.562 or ERR1203965.contigs.RAST.CDS.2484 or ERR1203965.contigs.RAST.CDS.1746

47. 6-methyl-3-hydroxy-octanoyl-ACP hydro-lyase, EC 4.2.1.59
   6-methyl-3-hydroxy-octanoyl-ACP → 6-methyl-trans-oct-2-enoyl-ACP + H2O  (cytosol)

48. 6-methyl-trans-oct-2-enoyl-ACPNAD+ oxidoreductase (A-specific), EC 1.3.1.9
   6-methyl-trans-oct-2-enoyl-ACP + H+ + NADH → 6-methyl-octanoyl-ACP + NAD+  (cytosol)

49. 6-methyl-octanoyl-ACPmalonyl-[acyl-carrier-protein] C-acyltransferase (decarboxylating), EC 2.3.1.41
   6-methyl-octanoyl-ACP + H+ + Malonyl-[acyl-carrier protein] → 8-methyl-3-oxo-decanoyl-ACP + acyl carrier protein + CO2  (cytosol)
   Genes: ERR1203965.contigs.RAST.CDS.1742 and ERR1203965.contigs.RAST.CDS.1747

50. 8-methyl-3-oxo-decanoyl-ACPNADP+ oxidoreductase, EC 1.1.1.100
   8-methyl-3-oxo-decanoyl-ACP + H+ + NADPH ⇌ 8-methyl-3-hydroxy-decanoyl-ACP + NADP+  (cytosol)
   Genes: ERR1203965.contigs.RAST.CDS.2484 or ERR1203965.contigs.RAST.CDS.1746 or ERR1203965.contigs.RAST.CDS.562

51. 8-methyl-3-hydroxy-decanoyl-ACP hydro-lyase, EC 4.2.1.59
   8-methyl-3-hydroxy-decanoyl-ACP → 8-methyl-trans-dec-2-enoyl-ACP + H2O  (cytosol)

52. 8-methyl-trans-dec-2-enoyl-ACPNAD+ oxidoreductase (A-specific), EC 1.3.1.9
   8-methyl-trans-dec-2-enoyl-ACP + H+ + NADH → 8-methyl-decanoyl-ACP + NAD+  (cytosol)

53. 8-methyl-decanoyl-ACPmalonyl-[acyl-carrier-protein] C-acyltransferase (decarboxylating), EC 2.3.1.41
   8-methyl-decanoyl-ACP + H+ + Malonyl-[acyl-carrier protein] → 10-methyl-3-oxo-dodecanoyl-ACP + acyl carrier protein + CO2  (cytosol)
   Genes: ERR1203965.contigs.RAST.CDS.1747 and ERR1203965.contigs.RAST.CDS.1742

54. 10-methyl-3-oxo-dodecanoyl-ACPNADP+ oxidoreductase, EC 1.1.1.100
   10-methyl-3-oxo-dodecanoyl-ACP + H+ + NADPH ⇌ 10-methyl-3-hydroxy-dodecanoyl-ACP + NADP+  (cytosol)
   Genes: ERR1203965.contigs.RAST.CDS.1746 or ERR1203965.contigs.RAST.CDS.2484 or ERR1203965.contigs.RAST.CDS.562

55. 10-methyl-3-hydroxy-dodecanoyl-ACP hydro-lyase, EC 4.2.1.59
   10-methyl-3-hydroxy-dodecanoyl-ACP → 10-methyl-trans-dodec-2-enoyl-ACP + H2O  (cytosol)

56. 10-methyl-trans-dodec-2-enoyl-ACPNAD+ oxidoreductase (A-specific), EC 1.3.1.9
   10-methyl-trans-dodec-2-enoyl-ACP + H+ + NADH → 10-methyl-dodecanoyl-ACP + NAD+  (cytosol)

57. 10-methyl-dodecanoyl-ACPmalonyl-[acyl-carrier-protein] C-acyltransferase (decarboxylating), EC 2.3.1.41
   10-methyl-dodecanoyl-ACP + H+ + Malonyl-[acyl-carrier protein] → 12-methyl-3-oxo-tetra-decanoyl-ACP + acyl carrier protein + CO2  (cytosol)
   Genes: ERR1203965.contigs.RAST.CDS.1747 and ERR1203965.contigs.RAST.CDS.1742

58. 12-methyl-3-oxo-tetra-decanoyl-ACPNADP+ oxidoreductase, EC 1.1.1.100
   12-methyl-3-oxo-tetra-decanoyl-ACP + H+ + NADPH ⇌ 12-methyl-3-hydroxy-tetra-decanoyl-ACP + NADP+  (cytosol)
   Genes: ERR1203965.contigs.RAST.CDS.562 or ERR1203965.contigs.RAST.CDS.2484 or ERR1203965.contigs.RAST.CDS.1746

59. 12-methyl-3-hydroxy-tetra-decanoyl-ACP hydro-lyase, EC 4.2.1.59
   12-methyl-3-hydroxy-tetra-decanoyl-ACP → 12-methyl-trans-tetra-dec-2-enoyl-ACP + H2O  (cytosol)

60. 12-methyl-trans-tetra-dec-2-enoyl-ACPNAD+ oxidoreductase (A-specific), EC 1.3.1.9
   12-methyl-trans-tetra-dec-2-enoyl-ACP + H+ + NADH → 12-methyl-tetra-decanoyl-ACP + NAD+  (cytosol)

61. 12-methyl-tetra-decanoyl-ACPmalonyl-[acyl-carrier-protein] C-acyltransferase (decarboxylating), EC 2.3.1.41
   12-methyl-tetra-decanoyl-ACP + H+ + Malonyl-[acyl-carrier protein] → 14-methyl-3-oxo-hexa-decanoyl-ACP + acyl carrier protein + CO2  (cytosol)
   Genes: ERR1203965.contigs.RAST.CDS.1742 and ERR1203965.contigs.RAST.CDS.1747

62. 14-methyl-3-oxo-hexa-decanoyl-ACPNADP+ oxidoreductase, EC 1.1.1.100
   14-methyl-3-oxo-hexa-decanoyl-ACP + H+ + NADPH ⇌ 14-methyl-3-hydroxy-hexa-decanoyl-ACP + NADP+  (cytosol)
   Genes: ERR1203965.contigs.RAST.CDS.1746 or ERR1203965.contigs.RAST.CDS.2484 or ERR1203965.contigs.RAST.CDS.562

63. 14-methyl-3-hydroxy-hexa-decanoyl-ACP hydro-lyase, EC 4.2.1.59
   14-methyl-3-hydroxy-hexa-decanoyl-ACP → 14-methyl-trans-hexa-dec-2-enoyl-ACP + H2O  (cytosol)

64. 14mtpalm2eACP[c][e]:nad[c]P+ oxidoreductase (A-specific), EC 1.3.1.10
   14-methyl-trans-hexa-dec-2-enoyl-ACP + H+ + NADPH → 14-methyl-hexa-decanoyl-ACP + NADP+  (cytosol)

65. 4-methyl-pentanoyl-ACPmalonyl-[acyl-carrier-protein] C-acyltransferase (decarboxylating), EC 2.3.1.41
   4-methyl-pentanoyl-ACP + H+ + Malonyl-[acyl-carrier protein] → 6-methyl-3-oxo-heptanoyl-ACP + acyl carrier protein + CO2  (cytosol)
   Genes: ERR1203965.contigs.RAST.CDS.1747 and ERR1203965.contigs.RAST.CDS.1742

66. 6-methyl-3-oxo-heptanoyl-ACPNADP+ oxidoreductase, EC 1.1.1.100
   6-methyl-3-oxo-heptanoyl-ACP + H+ + NADPH ⇌ 6-methyl-3-hydroxy-heptanoyl-ACP + NADP+  (cytosol)
   Genes: ERR1203965.contigs.RAST.CDS.2484 or ERR1203965.contigs.RAST.CDS.1746 or ERR1203965.contigs.RAST.CDS.562

67. 3-oxoacyl-[acyl-carrier-protein] synthase (n-C6:0), EC 2.3.1.41
   Butyryl-ACP (n-C4:0ACP) + H+ + Malonyl-[acyl-carrier protein] → 3-Oxohexanoyl-[acyl-carrier protein] + acyl carrier protein + CO2  (cytosol)
   Genes: ERR1203965.contigs.RAST.CDS.1747 and ERR1203965.contigs.RAST.CDS.1742

68. 3-oxoacyl-[acyl-carrier-protein] reductase (n-C6:0), EC 1.1.1.100
   3-Oxohexanoyl-[acyl-carrier protein] + H+ + NADPH ⇌ (R)-3-Hydroxyhexanoyl-[acyl-carrier protein] + NADP+  (cytosol)
   Genes: ERR1203965.contigs.RAST.CDS.562 or ERR1203965.contigs.RAST.CDS.2484 or ERR1203965.contigs.RAST.CDS.1746

69. 6-methyl-heptanoyl-ACPmalonyl-[acyl-carrier-protein] C-acyltransferase (decarboxylating), EC 2.3.1.41
   6-methyl-heptanoyl-ACP + H+ + Malonyl-[acyl-carrier protein] → 8-methyl-3-oxo-nonanoyl-ACP + acyl carrier protein + CO2  (cytosol)
   Genes: ERR1203965.contigs.RAST.CDS.1742 and ERR1203965.contigs.RAST.CDS.1747

70. 8-methyl-3-oxo-nonanoyl-ACPNADP+ oxidoreductase, EC 1.1.1.100
   8-methyl-3-oxo-nonanoyl-ACP + H+ + NADPH ⇌ 8-methyl-3-hydroxy-nonanoyl-ACP + NADP+  (cytosol)
   Genes: ERR1203965.contigs.RAST.CDS.562 or ERR1203965.contigs.RAST.CDS.1746 or ERR1203965.contigs.RAST.CDS.2484

71. 3-oxoacyl-[acyl-carrier-protein] synthase (n-C8:0), EC 2.3.1.41
   H+ + Hexanoyl-ACP (n-C6:0ACP) + Malonyl-[acyl-carrier protein] → 3-Oxooctanoyl-[acyl-carrier protein] + acyl carrier protein + CO2  (cytosol)
   Genes: ERR1203965.contigs.RAST.CDS.1742 and ERR1203965.contigs.RAST.CDS.1747

72. 3-oxoacyl-[acyl-carrier-protein] reductase (n-C8:0), EC 1.1.1.100
   3-Oxooctanoyl-[acyl-carrier protein] + H+ + NADPH ⇌ (R)-3-Hydroxyoctanoyl-[acyl-carrier protein] + NADP+  (cytosol)
   Genes: ERR1203965.contigs.RAST.CDS.562 or ERR1203965.contigs.RAST.CDS.2484 or ERR1203965.contigs.RAST.CDS.1746

73. 8-methyl-nonanoyl-ACPmalonyl-[acyl-carrier-protein] C-acyltransferase (decarboxylating), EC 2.3.1.41
   8-methyl-nonanoyl-ACP + H+ + Malonyl-[acyl-carrier protein] → 10-methyl-3-oxo-undecanoyl-ACP + acyl carrier protein + CO2  (cytosol)
   Genes: ERR1203965.contigs.RAST.CDS.1747 and ERR1203965.contigs.RAST.CDS.1742

74. 10-methyl-3-oxo-undecanoyl-ACPNADP+ oxidoreductase, EC 1.1.1.100
   10-methyl-3-oxo-undecanoyl-ACP + H+ + NADPH ⇌ 10-methyl-3-hydroxy-undecanoyl-ACP + NADP+  (cytosol)
   Genes: ERR1203965.contigs.RAST.CDS.2484 or ERR1203965.contigs.RAST.CDS.1746 or ERR1203965.contigs.RAST.CDS.562

75. 3-hydroxyacyl-CoA dehydratase (3-hydroxybutanoyl-CoA), EC 4.2.1.17
   (S)-3-hydroxybutanoyl-CoA(4-) ⇌ crotonoyl-CoA(4-) + H2O  (cytosol)
   Genes: ERR1203965.contigs.RAST.CDS.125

76. 3-hydroxyacyl-CoA ((R)-3-hydroxybutanoyl-CoA), EC 4.2.1.55
   (R)-3-hydroxybutanoyl-CoA(4-) ⇌ crotonoyl-CoA(4-) + H2O  (cytosol)
   Genes: ERR1203965.contigs.RAST.CDS.2156

77. 3-hydroxyacyl-CoA dehydratase (3-hydroxyisobutyryl-CoA), EC 4.2.1.17
   2-Methylprop-2-enoyl-CoA + H2O → (S)-3-Hydroxyisobutyryl-CoA  (cytosol)
   Genes: ERR1203965.contigs.RAST.CDS.125

78. 3-hydroxyacyl-CoA dehydratase (3-hydroxyoctanoyl-CoA), EC 4.2.1.17
   (S)-3-Hydroxyoctanoyl-CoA ⇌ H2O + trans-Oct-2-enoyl-CoA  (cytosol)
   Genes: ERR1203965.contigs.RAST.CDS.125

79. 3-hydroxyacyl-CoA dehydratase (3-hydroxydecanoyl-CoA), EC 4.2.1.17
   (S)-3-Hydroxydecanoyl-CoA ⇌ trans-Dec-2-enoyl-CoA + H2O  (cytosol)
   Genes: ERR1203965.contigs.RAST.CDS.125

80. 3-hydroxyacyl-CoA dehydratase (3-hydroxydodecanoyl-CoA), EC 4.2.1.17
   (S)-3-Hydroxydodecanoyl-CoA ⇌ trans-Dodec-2-enoyl-CoA + H2O  (cytosol)
   Genes: ERR1203965.contigs.RAST.CDS.125

81. 3-hydroxyacyl-CoA dehydratase (3-hydroxytetradecanoyl-CoA), EC 4.2.1.17
   (S)-3-Hydroxytetradecanoyl-CoA ⇌ H2O + trans-Tetradec-2-enoyl-CoA  (cytosol)
   Genes: ERR1203965.contigs.RAST.CDS.125

82. 3-hydroxyacyl-CoA dehydratase (3-hydroxyhexadecanoyl-CoA), EC 4.2.1.17
   (S)-3-Hydroxyhexadecanoyl-CoA ⇌ H2O + trans-Hexadec-2-enoyl-CoA  (cytosol)
   Genes: ERR1203965.contigs.RAST.CDS.125

83. 2-Methylprop-2-enoyl-CoA (2-Methylbut-2-enoyl-CoA), EC 4.2.1.17
   2-methylcrotonoyl-CoA(4-) + H2O ⇌ (2S,3S)-3-hydroxy-2-methylbutanoyl-CoA(4-)  (cytosol)
   Genes: ERR1203965.contigs.RAST.CDS.125

84. Fatty-Acid- Coenzyme A Ligase (Tetradecanoate), EC 6.2.1.3
   ATP + CoA + tetradecanoate (n-C14:0) → AMP + Diphosphate + Tetradecanoyl-CoA (n-C14:0CoA)  (cytosol)
   Genes: ERR1203965.contigs.RAST.CDS.134

85. C160 Fatty Acid Activation, EC 6.2.1.3
   ATP + CoA + Hexadecanoate (n-C16:0) → AMP + Palmitoyl-CoA (n-C16:0CoA) + Diphosphate  (cytosol)
   Genes: ERR1203965.contigs.RAST.CDS.134

86. Fatty-Acid- Coenzyme A Ligase (Hexadecenoate)
   ATP + CoA + Hexadecenoate (n-C16:1) ⇌ AMP + Hexadecenoyl-CoA (n-C16:1CoA) + Diphosphate  (cytosol)
   Genes: ERR1203965.contigs.RAST.CDS.134

87. C180 Fatty Acid Activation, EC 6.2.1.3
   ATP + CoA + octadecanoate (n-C18:0) → AMP + Diphosphate + Stearoyl-CoA (n-C18:0CoA)  (cytosol)
   Genes: ERR1203965.contigs.RAST.CDS.134

88. C181 Fatty Acid Activation, EC 6.2.1.3
   ATP + CoA + octadecenoate (n-C18:1) → AMP + Octadecenoyl-CoA (n-C18:1CoA) + Diphosphate  (cytosol)
   Genes: ERR1203965.contigs.RAST.CDS.134

89. fatty-acid--CoA ligase (ANTEISO15), EC 6.2.1.3
   ATP + CoA + Fatty acid (Anteiso-C15:0) ⇌ fa4coa,Anteiso-C15:0 CoA Anteisopentadecanoyl-CoA + AMP + Diphosphate  (cytosol)
   Genes: ERR1203965.contigs.RAST.CDS.134

90. fatty-acid--CoA ligase (ANTEISO17), EC 6.2.1.3
   ATP + CoA + Fatty acid (Anteiso-C17:0) ⇌ fa12coa,Anteiso-C17:0 CoA Anteisoheptadecanoyl-CoA + AMP + Diphosphate  (cytosol)
   Genes: ERR1203965.contigs.RAST.CDS.134

91. fatty-acid--CoA ligase (ISO14), EC 6.2.1.3
   ATP + CoA + Fatty acid (Iso-C14:0) ⇌ AMP + fa1coa,Iso-C14:0 CoA Isotetradecanoyl-CoA + Diphosphate  (cytosol)
   Genes: ERR1203965.contigs.RAST.CDS.134

92. fatty-acid--CoA ligase (ISO15), EC 6.2.1.3
   ATP + CoA + Fatty acid (Iso-C15:0) ⇌ AMP + fa3coa,Iso-C15:0 CoA Isopentadecanoyl-CoA + Diphosphate  (cytosol)
   Genes: ERR1203965.contigs.RAST.CDS.134

93. fatty-acid--CoA ligase (ISO16), EC 6.2.1.3
   ATP + CoA + Fatty acid (iso-C16:0) ⇌ AMP + fa6coa,Iso-C16:0 CoA Isohexadecanoyl-CoA + Diphosphate  (cytosol)
   Genes: ERR1203965.contigs.RAST.CDS.134

94. fatty-acid--CoA ligase (ISO17), EC 6.2.1.3
   ATP + CoA + Fatty acid (Iso-C17:0) ⇌ AMP + fa11coa, Iso-C17:0 CoA Isoheptadecanoyl-CoA + Diphosphate  (cytosol)
   Genes: ERR1203965.contigs.RAST.CDS.134

95. beta-ketoacyl-ACP synthase, EC 2.3.1.41
   Acetyl-ACP + H+ + Malonyl-[acyl-carrier protein] → acyl carrier protein + Acetoacetyl-ACP + CO2  (cytosol)
   Genes: ERR1203965.contigs.RAST.CDS.1747 and ERR1203965.contigs.RAST.CDS.1742

96. 3-oxoacyl-[acyl-carrier-protein] reductase (n-C4:0), EC 1.1.1.100
   Acetoacetyl-ACP + H+ + NADPH ⇌ (3R)-3-Hydroxyacyl-[acyl-carrier protein] + NADP+  (cytosol)
   Genes: ERR1203965.contigs.RAST.CDS.1746 or ERR1203965.contigs.RAST.CDS.2484 or ERR1203965.contigs.RAST.CDS.562

Genes: ERR1203965.contigs.RAST.CDS.562, ERR1203965.contigs.RAST.CDS.1746, ERR1203965.contigs.RAST.CDS.2484, ERR1203965.contigs.RAST.CDS.1747, ERR1203965.contigs.RAST.CDS.1742, ERR1203965.contigs.RAST.CDS.125, ERR1203965.contigs.RAST.CDS.2156, ERR1203965.contigs.RAST.CDS.134